AGORA2 Prevotella melaninogenica ATCC 25845: Glycine, serine, alanine, and threonine metabolism
Organism: Prevotella melaninogenica ATCC 25845
13 reactions and 19 genes.
Reactions are grouped by the subsystem they have in other AGORA2 strains.

reaction | equation | compartment | EC | gene rule | PMID
aspartate kinase, irreversible | L-aspartate + ATP -> 4-Phospho-L-aspartate + ADP | cytoplasm | - | 553174.6.1493.peg or 553174.6.1925.peg | -
aspartate-semialdehyde dehydrogenase | L-Aspartate 4-semialdehyde + NADP+ + phosphate <-> 4-Phospho-L-aspartate + H+ + NADPH | cytoplasm | 1.2.1.11 | 553174.6.1156_2.peg | -
homoserine dehydrogenase (NADH) | L-homoserine + NAD+ <-> L-Aspartate 4-semialdehyde + H+ + NADH | cytoplasm | 1.1.1.3 | 553174.6.1925_1.peg | -
homoserine dehydrogenase (NADPH) | L-homoserine + NADP+ <-> L-Aspartate 4-semialdehyde + H+ + NADPH | cytoplasm | 1.1.1.3 | 553174.6.1925.peg | -
3-Phospho-D-glycerateNAD+ 2-oxidoreductase | 3-Phospho-D-glycerate + NAD+ <-> 3-phosphonatooxypyruvate(3-) + H+ + NADH | cytoplasm | 1.1.1.95 | 553174.6.1794.peg or 553174.6.2279.peg | -
Phosphoserine Transaminase | 3-phosphonatooxypyruvate(3-) + L-glutamate -> 2-Oxoglutarate + O-Phospho-L-serine | cytoplasm | 2.6.1.52 | 553174.6.1795_2.peg | -
Phosphoserine Phosphatase (L-Serine) | H2O + O-Phospho-L-serine -> phosphate + L-serine | cytoplasm | 3.1.3.3 | 553174.6.237_4.peg or 553174.6.596_4.peg | -
Glycine Hydroxymethyltransferase, Reversible | L-serine + 5,6,7,8-Tetrahydrofolate <-> Glycine + H2O + 5,10-Methylenetetrahydrofolate | cytoplasm | 2.1.2.1 | 553174.6.611.peg | -
glycine-cleavage complex | Glycine + H+ + Lipoylprotein -> S-Aminomethyldihydrolipoylprotein + CO2 | cytoplasm | 1.4.4.2 | g.2241.peg.159 or g.2241.peg.549 | -
glycine cleavage complex | S-Aminomethyldihydrolipoylprotein + 5,6,7,8-Tetrahydrofolate -> Dihydrolipolprotein + 5,10-Methylenetetrahydrofolate + Ammonium | cytoplasm | 2.1.2.10 | g.2241.peg.664 and g.2241.peg.510 | -
glycine-cleavage complex | Dihydrolipolprotein + NAD+ -> H+ + Lipoylprotein + NADH | cytoplasm | 1.8.1.4 | g.2241.peg.769 or (g.2241.peg.664 and unknown gene) or (g.2241.peg.664 and g.2241.peg.549 and g.2241.peg.159) | -
glycine C-acetyltransferase | Acetyl-CoA + Glycine <-> L-2-amino-3-oxobutanoic acid + CoA | cytoplasm | 2.3.1.29 | 553174.6.1209_4.peg or 553174.6.2045_4.peg or 553174.6.590_5.peg | -
L-threonine dehydrogenase | NAD+ + L-threonine -> L-2-amino-3-oxobutanoic acid + H+ + NADH | cytoplasm | 1.1.1.103 | 553174.6.1210.peg | -

Genes: 553174.6.1156_2.peg, 553174.6.1493.peg, 553174.6.1925.peg, g.2241.peg.159, g.2241.peg.549, g.2241.peg.664, g.2241.peg.510, g.2241.peg.769, 553174.6.611.peg, 553174.6.1209_4.peg, 553174.6.2045_4.peg, 553174.6.590_5.peg, 553174.6.1925_1.peg, 553174.6.1794.peg, 553174.6.2279.peg, 553174.6.1795_2.peg, 553174.6.237_4.peg, 553174.6.596_4.peg, 553174.6.1210.peg